1075106.4 (emmamglass/ProbioticsAndWomensHealth): Alanine, aspartate and glutamate metabolism
Organism: Bifidobacterium animalis subsp. lactis BLC1
10 reactions and 19 genes.
The model file names no subsystems; reactions are grouped by the subsystem or pathway that their identifiers have in BiGG, VMH, KEGG or MetaCyc, so a group may be only a fragment of its pathway.
Gene identifiers with a prefix, such as bla:BLA_1251, appear to be sequence matches in KEGG and can belong to other species.

1. ARGSS (rxn27717_c), EC 6.3.4.5
   Citrulline + ATP + L-Aspartate -> L-Argininosuccinate + PPi + AMP + 2 H+  (cytosol)
   Genes: bla:BLA_1251

2. 2-(Nomega-L-arginino)succinate arginine-lyase (fumarate-forming) (rxn27716_c), EC 4.3.2.1
   L-Argininosuccinate <-> L-Arginine + Fumarate  (cytosol)
   Genes: bla:BLA_1252

3. L-Aspartate ammonia-lyase (rxn00347_c), EC 3.5.1.38, 4.3.1.1
   L-Aspartate <-> Fumarate + NH3  (cytosol)
   Genes: bla:BLA_1013

4. GLUN (rxn30680_c), EC 3.5.1.2, 3.5.1.38, 6.3.5.4
   H2O + L-Glutamine -> NH3 + L-Glutamate  (cytosol)
   Genes: bla:BLA_1154 or blc:Balac_0625 or haxi:HAALTHF_04080n

5. ALT (rxn38029_c), EC 2.6.1.2
   2-Oxoglutarate + L-Alanine <-> Pyruvate + L-Glutamate  (cytosol)
   Genes: bla:BLA_1362 or blc:Balac_0691

6. Glucosamine--Fructose-6-Phosphate Aminotransferase (Isomerizing) (rxn32371_c), EC 2.6.1.16
   L-Glutamine + D-fructose-6-phosphate <-> D-Glucosamine phosphate + L-Glutamate  (cytosol)
   Genes: bbb:BIF_00755

7. Glutamate-Ammonia Ligase (rxn19836_c), EC 6.3.1.2
   ATP + NH3 + L-Glutamate -> ADP + Phosphate + L-Glutamine + H+  (cytosol)
   Genes: bla:BLA_0796 or bla:BLA_1226

8. GOGAT (rxn27889_c), EC 1.4.1.13
   NADP + 2 L-Glutamate <-> NADPH + 2-Oxoglutarate + L-Glutamine + H+  (cytosol)
   Genes: pfm:Pyrfu_0077 or bla:BLA_1407 or blc:Balac_0892 or abat:CFX1CAM_1628

9. 2-oxoglutarate-glutamate aminotransferase (rxn30355_c), EC 2.6.1.1
   2-Oxoglutarate + L-Aspartate <-> Oxaloacetate + L-Glutamate  (cytosol)
   Genes: bla:BLA_0292 or bla:BLA_0243 or arp:NIES39_C02340

10. Glutamate Dehydrogenase 2 (rxn27887_c), EC 1.4.1.3, 1.4.1.4
   H2O + NADP + L-Glutamate <-> NADPH + NH3 + 2-Oxoglutarate + H+  (cytosol)
   Genes: pfm:Pyrfu_0077 or bla:BLA_1407 or blc:Balac_0892 or abat:CFX1CAM_1628 or bla:BLA_0010

Genes: bla:BLA_1154, blc:Balac_0625, haxi:HAALTHF_04080n, bla:BLA_1362, blc:Balac_0691, bbb:BIF_00755, bla:BLA_1251, bla:BLA_1013, bla:BLA_0796, bla:BLA_1226, bla:BLA_0292, bla:BLA_0243, arp:NIES39_C02340, pfm:Pyrfu_0077, bla:BLA_1407, blc:Balac_0892, abat:CFX1CAM_1628, bla:BLA_0010, bla:BLA_1252